One subsystem of KBase model GCF_000020525.1, a genome-scale metabolic model of Chloroherpeton thalassium ATCC 35110: 9 reactions and 6 genes.
The model file names no subsystems; reactions are grouped by the subsystem or pathway that their identifiers have in BiGG, VMH, KEGG or MetaCyc, so a group may be only a fragment of its pathway.

- D-Ribulose5-phosphate → Formate + H+ + 3-4-dihydroxy-2-butanone4-phosphate in the cytosol. D-ribulose 5-phosphate formate-lyase (L-3,4-dihydroxybutan-2-one 4-phosphate-forming) (EC 4.1.99.12), encoded by CTHA_RS03865 and CTHA_RS06820. KEGG R07281.
- 4--1-D-Ribitylamino-5-aminouracil + 3-4-dihydroxy-2-butanone4-phosphate ⇌ 2 H2O + Phosphate + H+ + 6-7-Dimethyl-8--1-D-ribityllumazine in the cytosol. 5-amino-6-(D-ribitylamino)uracil butanedionetransferase (EC 2.5.1.78), encoded by CTHA_RS04210. KEGG R04457.
- H+ + 2 6-7-Dimethyl-8--1-D-ribityllumazine → Riboflavin + 4--1-D-Ribitylamino-5-aminouracil in the cytosol. 6,7-Dimethyl-8-(1-D-ribityl)lumazine:6,7-dimethyl-8-(1-D-ribityl)lumazine 2,3-butanediyltransferase (EC 2.5.1.9), encoded by CTHA_RS10875. KEGG R00066.
- ATP + Riboflavin ⇌ ADP + FMN + H+ in the cytosol. ATP:riboflavin 5'-phosphotransferase (EC 2.7.1.26), encoded by CTHA_RS06470. KEGG R00549.
- ATP + FMN → PPi + FAD in the cytosol. ATP:FMN adenylyltransferase (EC 2.7.7.2), encoded by CTHA_RS06470. KEGG R00161.
- 3 H2O + GTP → PPi + Formate + 3 H+ + 2,5-Diamino-6-(5'-phosphoribosylamino)-4-pyrimidineone in the cytosol. GTP 7,8-8,9-dihydrolase (diphosphate-forming) (EC 3.5.4.25), encoded by CTHA_RS06820. KEGG R00425.
- H2O + H+ + 2,5-Diamino-6-(5'-phosphoribosylamino)-4-pyrimidineone → NH3 + 5-Amino-6--5-phosphoribosylaminouracil in the cytosol. 2,5-Diamino-6-hydroxy-4-(5-phosphoribosylamino)-pyrimidine 2-aminohydrolase (EC 3.5.4.26), encoded by CTHA_RS10880. KEGG R03459.
- NADP + 5-Amino-6--5-phosphoribitylaminouracil ⇌ NADPH + H+ + 5-Amino-6--5-phosphoribosylaminouracil in the cytosol. 5-amino-6-(5-phosphoribitylamino)uracil:NADP+ 1'-oxidoreductase (EC 1.1.1.193), encoded by CTHA_RS10880. KEGG R03458.
- H2O + 5-Amino-6--5-phosphoribitylaminouracil → Phosphate + 4--1-D-Ribitylamino-5-aminouracil in the cytosol. pyrimidine phosphatase (EC 3.1.3.-, 3.1.3.104), no gene assigned. KEGG R07280.

Subsystem: Riboflavin metabolism